Thiamine metabolism in Lacticaseibacillus casei
Subsystem of Lactobacillus casei strain W16 (Tjmoutinho/Lactobacillus), a genome-scale metabolic model of Lacticaseibacillus casei. It holds 7 reactions and 8 genes.
The model file names no subsystems; reactions are grouped by the subsystem or pathway that their identifiers have in BiGG, VMH, KEGG or MetaCyc, so a group may be only a fragment of its pathway.

1. ATP:thiamine diphosphotransferase (rxn00440_c), EC 2.7.6.2
   ATP + Thiamin <=> AMP + TPP + H+  (cytosol)
   Genes: 1582__SBML_DOTUSBML_DOT__peg_._143

2. ATP:thiamin-phosphate phosphotransferase (rxn00438_c), EC 2.7.4.16
   ATP + H+ + Thiamine phosphate <=> ADP + TPP  (cytosol)
   Genes: 1582__SBML_DOTUSBML_DOT__peg_._1338

3. Thiamin hydrolase (rxn01537_c), EC 3.5.99.2
   H2O + Thiamin => H+ + Toxopyrimidine + 4-Methyl-5--2-hydroxyethyl-thiazole  (cytosol)
   Genes: 1582__SBML_DOTUSBML_DOT__peg_._1961 or 1582__SBML_DOTUSBML_DOT__peg_._1665

4. ATP:4-amino-5-hydroxymethyl-2-methylpyrimidine 5-phosphotransferase (rxn02484_c), EC 2.7.1.49
   ATP + Toxopyrimidine <=> ADP + H+ + 4-Amino-5-phosphomethyl-2-methylpyrimidine  (cytosol)
   Genes: 1582__SBML_DOTUSBML_DOT__peg_._1033 or 1582__SBML_DOTUSBML_DOT__peg_._1957

5. ATP:4-amino-2-methyl-5-phosphomethylpyrimidine phosphotransferase (rxn03108_c), EC 2.7.4.7
   ATP + H+ + 4-Amino-5-phosphomethyl-2-methylpyrimidine <=> ADP + 4-Amino-2-methyl-5-diphosphomethylpyrimidine  (cytosol)
   Genes: 1582__SBML_DOTUSBML_DOT__peg_._1033 or 1582__SBML_DOTUSBML_DOT__peg_._1957

6. 2-methyl-4-amino-5-hydroxymethylpyrimidine-diphosphate:4-methyl-5-(2-phosphoethyl)-thiazole 2-methyl-4-aminopyridine-5-methenyltransferase (rxn02305_c), EC 2.5.1.3
   4-Methyl-5--2-phosphoethyl-thiazole + 4-Amino-2-methyl-5-diphosphomethylpyrimidine <=> PPi + Thiamine phosphate  (cytosol)
   Genes: 1582__SBML_DOTUSBML_DOT__peg_._1958

7. ATP:4-methyl-5-(2-hydroxyethyl)-thiazole 2-phosphotransferase (rxn03075_c), EC 2.7.1.50
   ATP + 4-Methyl-5--2-hydroxyethyl-thiazole <=> ADP + H+ + 4-Methyl-5--2-phosphoethyl-thiazole  (cytosol)
   Genes: 1582__SBML_DOTUSBML_DOT__peg_._1959